Oxidative Phosphorylation in Pseudomonas monteilii USDA ARS USMARC 56711
Subsystem of EMBL GEMs Pseudomonas monteilii USDA ARS USMARC 56711, a genome-scale metabolic model of Pseudomonas monteilii USDA ARS USMARC 56711. It holds 20 reactions and 49 genes.
The model file names no subsystems; reactions are grouped by the subsystem or pathway that their identifiers have in BiGG, VMH, KEGG or MetaCyc, so a group may be only a fragment of its pathway.

- ADP [cytosol] + Phosphate [cytosol] + 4 H+ [periplasm] → ATP [cytosol] + 3 H+ [cytosol] + H2O [cytosol]. ATP synthase (four protons for one ATP) (periplasm) (EC 3.6.3.14), encoded by atpE and WP_060395530.1 and WP_060395531.1 and WP_060395532.1 and WP_060395533.1 and WP_060395534.1 and WP_060395535.1 and WP_060395536.1.
- 2 H+ [cytosol] + 0.5 O2 [cytosol] + Ubiquinol-8 [cytosol] → H2O [cytosol] + Ubiquinone-8 [cytosol] + 2 H+ [periplasm]. Cytochrome oxidase bd (ubiquinol-8: 2 protons) (periplasm), encoded by WP_060392525.1 and WP_060392526.1.
- 4 H+ [cytosol] + 0.5 O2 [cytosol] + Ubiquinol-8 [cytosol] → H2O [cytosol] + Ubiquinone-8 [cytosol] + 4 H+ [periplasm]. Cytochrome oxidase bo3 (ubiquinol-8: 4 protons) (periplasm), encoded by WP_060392635.1 and WP_060392636.1 and WP_060392637.1 and WP_060392638.1.
- Ubiquinone-8 [cytosol] + D-Glucose [periplasm] + H2O [periplasm] → Ubiquinol-8 [cytosol] + D-Gluconate [periplasm] + H+ [periplasm]. Glucose dehydrogenase (ubiquinone-8 as acceptor) (periplasm), encoded by WP_060393325.1 or WP_060394680.1 or WP_060394782.1.
- L-Lactate + Ubiquinone-8 → Pyruvate + Ubiquinol-8 in the cytosol. L-Lactate dehydrogenase (ubiquinone) (EC 1.1.2.3), encoded by WP_060392460.1.
- H2O + Pyruvate + Ubiquinone-8 → Acetate + CO2 + Ubiquinol-8 in the cytosol. Pyruvate oxidase, encoded by WP_060393598.1 or WP_060394995.1.
- L-Lactate + Menaquinone 8 → Menaquinol 8 + Pyruvate in the cytosol. L-Lactate dehydrogenase (menaquinone) (EC 1.1.2.3), encoded by WP_060392460.1.
- H+ + Menaquinone 8 + NADH → Menaquinol 8 + NAD+ in the cytosol. NADH dehydrogenase (menaquinone-8 & 0 protons), encoded by WP_060394699.1.
- 4 H+ [cytosol] + NADH [cytosol] + Ubiquinone-8 [cytosol] → NAD+ [cytosol] + Ubiquinol-8 [cytosol] + 3 H+ [periplasm]. NADH dehydrogenase (ubiquinone-8 & 3 protons) (periplasm) (EC 1.6.5.3), encoded by WP_060393336.1 and WP_060393337.1 and WP_060393338.1 and WP_060393339.1 and WP_060393340.1 and WP_060393341.1 and WP_060393342.1 and WP_060393343.1 and WP_060393344.1 and WP_060393345.1 and WP_060393346.1 and WP_060393347.1 and WP_060393348.1.
- H+ + NADH + Ubiquinone-8 → NAD+ + Ubiquinol-8 in the cytosol. NADH dehydrogenase (ubiquinone-8 ), encoded by WP_060395004.1.
- H+ + NADPH + Ubiquinone-8 → NADP+ + Ubiquinol-8 in the cytosol. NADPH Quinone Reductase (Ubiquinone-8), encoded by WP_060395501.1.
- H+ + Menaquinone 8 + NADPH → Menaquinol 8 + NADP+ in the cytosol. NADPH Quinone Reductase (Menaquinone-8), encoded by WP_060394699.1.
- NAD+ + NADPH → NADH + NADP+ in the cytosol. NAD transhydrogenase (EC 1.6.1.3), encoded by WP_060394202.1 or (WP_060395439.1 and WP_060395441.1).
- 5 H+ + 3 NADH + Nitrite → 2 H2O + 3 NAD+ + Ammonium in the cytosol. Nitrite Reductase (NADH) (EC 1.7.1.4), encoded by WP_060394987.1 and WP_060394988.1.
- H+ + NADPH + Ubiquinone → NADP+ + Ubiquinol in the cytosol. QRr, encoded by WP_060393790.1.
- Ubiquinone-8 + Succinate → Fumarate + Ubiquinol-8 in the cytosol. Succinate dehydrogenase (irreversible), encoded by WP_060394215.1 and WP_060394216.1 and WP_060394217.1 and WP_085987431.1.
- NADH [cytosol] + NADP+ [cytosol] + 2 H+ [extracellular space] → 2 H+ [cytosol] + NAD+ [cytosol] + NADPH [cytosol]. NAD(P) transhydrogenase (EC 1.6.1.1), encoded by WP_060395439.1 and WP_060395441.1.
- NADH [cytosol] + NADP+ [cytosol] + 2 H+ [periplasm] → 2 H+ [cytosol] + NAD+ [cytosol] + NADPH [cytosol]. NAD(P) transhydrogenase (periplasm) (EC 1.6.1.1), encoded by WP_060395439.1 and WP_060395441.1.
- 2-Demethylmenaquinol 8 [cytosol] + H+ [extracellular space] + Trimethylamine N-oxide [extracellular space] → 2-Demethylmenaquinone 8 [cytosol] + H2O [extracellular space] + Trimethylamine [extracellular space]. Trimethylamine N-oxide reductase (demethylmenaquinol 8), no gene assigned.
- H+ + NADPH + Oxidized thioredoxin → NADP+ + Reduced thioredoxin in the cytosol. Thioredoxin reductase (NADPH) (EC 1.8.1.9), encoded by WP_060392342.1 or WP_060392617.1 or WP_060393167.1.